One subsystem of Path2Models BMID000000141675, a genome-scale metabolic model of Streptomyces sp. SirexAA-E: 2 reactions and 1 gene.
The model assigns no subsystems; reactions are grouped by the KEGG pathway of their KEGG reaction, so a group may be only a fragment of its pathway. Arrows are two-way because the pipeline did not curate directions.

reaction | equation | compartment | EC | gene rule | PMID
1-hydroxymethylnaphthalene:NAD+ oxidoreductase | H(+) + NADH(2-) + 1-naphthaldehyde <-> (1-naphthyl)methanol + NAD(+) | intracellular | 1.1.1.1 | SACTE_6099 | -
(2-naphthyl)methanol:NAD+ oxidoreductase | H(+) + NADH(2-) + 2-naphthaldehyde <-> (2-naphthyl)methanol + NAD(+) | intracellular | 1.1.1.1, 1.1.1.90 | SACTE_6099 | -

Subsystem: Naphthalene degradation